Propanoate metabolism in Bacillus cereus VD118
Subsystem of AGORA2 Bacillus cereus VD118, a genome-scale metabolic model of Bacillus cereus VD118, version 2.01. It holds 15 reactions and 37 genes.

reaction | equation | compartment | EC | gene rule | PMID
2HBO: 2-Hydroxybutyrate:NAD+ Oxidoreductase | 2-Hydroxybutyrate + NAD+ ⇌ 2-Oxobutanoate + H+ + NADH | cytosol | 1.1.1.27 | WP_002012312.1 or WP_016106541.1 or IIQ_RS25425 or IIQ_RS26065 or WP_002112560.1 or IIQ_RS10240 | -
OBTFL: 2-Oxobutanoate formate lyase | 2-Oxobutanoate + CoA → Formate + Propanoyl-CoA | cytosol | 2.3.1.54 | IIQ_RS01895 | -
MCITS: 2-Methylcitrate Synthase | H2O + Oxaloacetate + Propanoyl-CoA → 2-methylcitrate(3-) + CoA + H+ | cytosol | 2.3.3.5 | IIQ_RS12105 or IIQ_RS06660 | -
MCITD: 2-methylcitrate dehydratase | 2-methylcitrate(3-) → (Z)-but-2-ene-1,2,3-tricarboxylate + H2O | cytosol | 4.2.1.79 | WP_002157934.1 or IIQ_RS12110 | -
MICITDr: 2-Methylisocitrate Dehydratase | (Z)-but-2-ene-1,2,3-tricarboxylate + H2O ⇌ (2S,3R)-3-hydroxybutane-1,2,3-tricarboxylate | cytosol | 4.2.1.99 | IIQ_RS18880 | -
MCITL2: methylisocitrate lyase | (2S,3R)-3-hydroxybutane-1,2,3-tricarboxylate ⇌ Pyruvate + Succinate | cytosol | 4.1.3.30 | IIQ_RS12115 or WP_002157933.1 | -
MALCOAPYRCT: Malonyl CoA pyruvate carboxytransferase | Malonyl-CoA + Pyruvate ⇌ Acetyl-CoA + Oxaloacetate | cytosol | - | WP_016106021.1 or IIQ_RS20520 | -
PYRCT: S 2 Methyl 3 oxopropanoyl CoA pyruvate carboxyltransferase | (S)-methylmalonyl-CoA(5-) + Pyruvate ⇌ Oxaloacetate + Propanoyl-CoA | cytosol | - | IIQ_RS20520 or WP_016106021.1 | -
PTA2: Phosphate acetyltransferase | phosphate + Propanoyl-CoA → CoA + Propanoyl phosphate | cytosol | 2.3.1.8 | WP_002113123.1 or IIQ_RS27800 | -
PPAKr: Propionate kinase | ADP + Propanoyl phosphate ⇌ ATP + Propionate | cytosol | 2.7.2.1 | WP_002160234.1 or IIQ_RS24205 | -
ACCOAL: Acetate Coenzyme A Ligase (ADP-Forming) | ATP + CoA + Propionate → ADP + phosphate + Propanoyl-CoA | cytosol | 6.2.1.13 | unknown gene and IIQ_RS24345 | -
AACOAT: Acetoacetyl Coenzyme A:Acetate Coa-Transferase | Acetoacetate + ATP + CoA → Acetoacetyl-CoA + AMP + Diphosphate | cytosol | 6.2.1.16 | (IIQ_RS15245 or IIQ_RS23675 or IIQ_RS04860 or WP_016105523.1 or WP_016104123.1 or WP_016106284.1 or IIQ_RS14775 or IIQ_RS06545 or IIQ_RS10260 or IIQ_RS18935) and IIQ_RS12905 | -
BFAPT: ATP:branched-chain-fatty-acid 1-phosphotransferase | ATP + H+ + Isobutyrate, 2-Methylpropanoate ⇌ 2-Methylpropanoyl phosphate + ADP | cytosol | - | WP_016104479.1 or WP_002160751.1 | -
MCITD2: 2-Hydroxybutane-1,2,4-tricarboxylate hydro-lyase | Homocitrate ⇌ H2O + cis-Homoaconitate (iAF692) | cytosol | - | WP_016104586.1 | -
MMSAD5: 3-Oxopropanoate:NADP+ oxidoreductase (decarboxylating, CoA-acetylating) | CoA + 3-oxopropanoate + NADP+ ⇌ H+ + Malonyl-CoA + NADPH | cytosol | - | IIQ_RS19855 or WP_002014577.1 | -